A KEGG organism pathway
Organism: Agrobacterium sp. RAC06 (Prokaryotes > Bacteria > Alphaproteobacteria > Agrobacterium)
The steps and any description are KEGG's general ones. This genome's genes are matched to them by orthology.

Genes:
- BSY240_2814: 16S ribosomal RNA [K01977]
- BSY240_3261: 16S ribosomal RNA [K01977]
- BSY240_3459: 16S ribosomal RNA [K01977]
- BSY240_2811: 23S ribosomal RNA [K01980]
- BSY240_3264: 23S ribosomal RNA [K01980]
- BSY240_3462: 23S ribosomal RNA [K01980]
- BSY240_2810: 5S ribosomal RNA [K01985]
- BSY240_3265: 5S ribosomal RNA [K01985]
- BSY240_3463: 5S ribosomal RNA [K01985]
- rpsA (BSY240_2712): ribosomal protein S1 [K02945]
- rpsB (BSY240_752): ribosomal protein S2 [K02967]
- rpsC (BSY240_983): ribosomal protein S3 [K02982]
- rpsD (BSY240_390): ribosomal protein S4 [K02986]
- rpsE (BSY240_972): ribosomal protein S5 [K02988]
- rpsF (BSY240_1239): ribosomal protein S6 [K02990]
- rpsG (BSY240_993): ribosomal protein S7 [K02992]
- BSY240_975: ribosomal S8 family protein [K02994]
- BSY240_1130: ribosomal S9/S16 family protein [K02996]
- rpsJ (BSY240_990): ribosomal protein S10 [K02946]
- rpsK (BSY240_966): 30S ribosomal protein S11 [K02948]
- rpsL (BSY240_994): ribosomal protein S12 [K02950]
- rpsM (BSY240_967): 30S ribosomal protein S13 [K02952]
- BSY240_976: ribosomal S14p/S29e family protein [K02954]
- rpsO (BSY240_2696): ribosomal protein S15 [K02956]
- rpsP (BSY240_2928): ribosomal protein S16 [K02959]
- rpsQ (BSY240_980): 30S ribosomal protein S17 [K02961]
- rpsR (BSY240_1240): ribosomal protein S18 [K02963]
- rpsS (BSY240_985): ribosomal protein S19 [K02965]
- rpsT (BSY240_2447): ribosomal protein S20 [K02968]
- rpsU (BSY240_1505): ribosomal protein S21 [K02970]
- rpsU (BSY240_3929): ribosomal protein S21 [K02970]
- rplA (BSY240_1000): ribosomal protein L1 [K02863]
- rplB (BSY240_986): ribosomal protein L2 [K02886]
- rplC (BSY240_989): 50S ribosomal protein L3 [K02906]
- rplD (BSY240_988): 50S ribosomal protein L4 [K02926]
- BSY240_977: ribosomal L5P family protein [K02931]
- rplF (BSY240_974): ribosomal protein L6 [K02933]
- rplI (BSY240_1242): ribosomal protein L9 [K02939]
- BSY240_999: ribosomal L10 family protein [K02864]
- rplK (BSY240_1001): ribosomal protein L11 [K02867]
- rplL (BSY240_998): ribosomal protein L7/L12 [K02935]
- rplM (BSY240_1129): ribosomal protein L13 [K02871]
- rplN (BSY240_979): ribosomal protein L14 [K02874]
- rplO (BSY240_970): ribosomal protein L15 [K02876]
- rplP (BSY240_982): ribosomal protein L16 [K02878]
- rplQ (BSY240_964): ribosomal protein L17 [K02879]
- rplR (BSY240_973): ribosomal protein L18 [K02881]
- rplS (BSY240_2932): ribosomal protein L19 [K02884]
- rplT (BSY240_2535): ribosomal protein L20 [K02887]
- rplU (BSY240_3002): ribosomal protein L21 [K02888]
- rplV (BSY240_984): ribosomal protein L22 [K02890]
- BSY240_987: ribosomal L23 family protein [K02892]
- rplX (BSY240_978): ribosomal protein L24 [K02895]
- BSY240_4366: ribosomal protein L25, Ctc-form [K02897]
- rpmA (BSY240_3001): ribosomal protein L27 [K02899]
- rpmB (BSY240_3191): ribosomal protein L28 [K02902]
- rpmC (BSY240_981): ribosomal protein L29 [K02904]
- rpmD (BSY240_971): ribosomal protein L30 [K02907]
- rpmE (BSY240_4017): ribosomal protein L31 [K02909]
- rpmF (BSY240_3061): ribosomal protein L32 [K02911]
- rpmG (BSY240_1069): ribosomal protein L33 [K02913]
- rpmI (BSY240_2536): ribosomal protein L35 [K02916]
- rpmJ (BSY240_4002): ribosomal protein L36 [K02919]

Name of this pathway: Ribosome - Agrobacterium sp. RAC06
KEGG pathway agc03010
Class: Genetic Information Processing > Translation
